Lactobacillus salivarius strain CICC 23174 (Tjmoutinho/Lactobacillus): Fatty Acid Degradation
Organism: Ligilactobacillus salivarius
3 reactions and 4 genes.
The model file names no subsystems; reactions are grouped by the subsystem or pathway that their identifiers have in BiGG, VMH, KEGG or MetaCyc, so a group may be only a fragment of its pathway.

reaction | equation | compartment | EC | gene rule | PMID
(S)-3-Hydroxybutanoyl-CoA:NAD+ oxidoreductase | NAD + (S)-3-Hydroxybutyryl-CoA <=> NADH + H+ + Acetoacetyl-CoA | cytosol | 1.1.1.211, 1.1.1.35 | 1624__SBML_DOT'SBML_DOT__peg_._296 or 1624__SBML_DOT'SBML_DOT__peg_._296 | -
primary_alcohol:NAD+ oxidoreductase | NAD + 1-Alcohol <=> NADH + H+ + RCHO | cytosol | 1.1.1.1, 1.1.1.71 | 1624__SBML_DOT'SBML_DOT__peg_._1682 or 1624__SBML_DOT'SBML_DOT__peg_._1757 or 1624__SBML_DOT'SBML_DOT__peg_._468 | -
Acetyl-CoA:acetyl-CoA C-acetyltransferase | 2 Acetyl-CoA => CoA + Acetoacetyl-CoA | cytosol | 2.3.1.9 | - | -